One subsystem of EMBL GEMs Staphylococcus simulans FDAARGOS 124, a genome-scale metabolic model of Staphylococcus simulans FDAARGOS 124: 3 reactions and 4 genes.
The model file names no subsystems; reactions are grouped by the subsystem or pathway that their identifiers have in BiGG, VMH, KEGG or MetaCyc, so a group may be only a fragment of its pathway.

- H2O + Two linked disacharide pentapeptide and tripeptide murein units (uncrosslinked, middle of chain) → D-Alanine + Two linked disacharide tetrapeptide and tripeptide murein units (uncrosslinked, middle of chain) in the periplasm. Murein D,D-carboxypeptidase (murein5p3p) (periplasm) (EC 3.4.16.4), encoded by WP_061055022.1.
- 2 Undecaprenyl-diphospho-N-acetylmuramoyl-(N-acetylglucosamine)-L-ala-D-glu-meso-2,6-diaminopimeloyl-D-ala-D-ala [cytosol] → 2 H+ [cytosol] + 2 Undecaprenyl diphosphate [cytosol] + Two linked disacharide pentapeptide murein units (uncrosslinked, middle of chain) [periplasm]. Murein polymerizing transglycosylase, encoded by WP_002481205.1 or WP_061054781.1.
- Two linked disacharide pentapeptide murein units (uncrosslinked, middle of chain) → D-Alanyl-D-alanine + Two disacharide linked murein units, pentapeptide corsslinked tripeptide (A2pm->A2pm) (middle of chain) in the periplasm. Murein crosslinking transpeptidase 1B:(A2pm->A2pm) (periplasm), encoded by WP_002481205.1 or MUA87_RS06430.

Subsystem: Murein Biosynthesis